Gut microbiome atlas model msp_0956: Starch and sucrose metabolism
Organism: Fusobacterium sp. clos 1 1 (metagenomic species pangenome msp_0956)
14 reactions.
The model file names no subsystems; reactions are grouped by the subsystem or pathway that their identifiers have in BiGG, VMH, KEGG or MetaCyc, so a group may be only a fragment of its pathway.

1. beta-D-Glucoside glucohydrolase, EC 3.2.1.21
   H2O + CELB -> 2 beta-D-Glucose  (cytosol)

2. 1,4-beta-D-Glucan glucohydrolase, EC 3.2.1.74, 3.2.1.21
   H2O + CELB -> 2 D-Glucose  (cytosol)

3. Amylomaltase (maltotriose), EC 2.4.1.25
   Maltose + Amylotriose <-> D-Glucose + Maltotetraose  (cytosol)

4. Amylomaltase (maltotetraose), EC 2.4.1.25
   Maltose + Maltotetraose <-> D-Glucose + Maltopentaose  (cytosol)

5. Amylomaltase (maltopentaose), EC 2.4.1.25
   Maltose + Maltopentaose <-> D-Glucose + Maltohexaose  (cytosol)

6. UDP-D-glucuronate carboxy-lyase, EC 4.1.1.35
   H+ + UDPglucuronate <-> CO2 + UDP-xylose  (cytosol)

7. UDPglucuronate 4-epimerase, EC 5.1.3.6
   UDPglucuronate <-> UDPgalacturonate  (cytosol)

8. beta-D-Glucose 1-phosphate 1,6-phosphomutase, EC 5.4.2.6
   beta-D-Glucose 1-phosphate <-> beta-D-Glucose 6-phosphate  (cytosol)

9. Protein-N(pai)-phosphohistidine:sugar N(pai)-phosphotransferase, EC 2.7.1.69
   H+ + Sucrose + Protein N-pros-phosphohistidine -> 6-Phosphosucrose + Protein histidine  (cytosol)

10. 1,4-alpha-D-Glucan:orthophosphate alpha-D-glucosyltransferase, EC 2.4.1.1
   Phosphate + H+ + Starch <-> Glucose-1-phosphate + Amylose  (cytosol)

11. ATP:alpha-D-glucose-1-phosphate adenyltransferase, EC 2.7.7.27
   ATP + Glucose-1-phosphate <-> PPi + ADPglucose  (cytosol)

12. D-Glucoside glucohydrolase, EC 3.2.1.21
   H2O + D-Glucoside -> D-Glucose + ROH  (cytosol)

13. Protein-N(pai)-phosphohistidine:sugar N(pai)-phosphotransferase, EC 2.7.1.69
   H+ + Maltose + Protein N-pros-phosphohistidine -> maltose-6-phosphate + Protein histidine  (cytosol)

14. rxn11965, EC 2.7.1.69
   H+ + TRHL + Protein N-pros-phosphohistidine -> Trehalose 6-phosphate + Protein histidine  (cytosol)